NP_bin_1_pep (JianfengLiu1/Biohydrogen_GEMs_iMeta): NAD Metabolism
Organism: an organism or community that the file does not name
5 reactions and 3 genes.
The model file names no subsystems; reactions are grouped by the subsystem or pathway that their identifiers have in BiGG, VMH, KEGG or MetaCyc, so a group may be only a fragment of its pathway.

- ATP + Deamino-NAD+ + L-Glutamine + H2O → AMP + L-Glutamate + H+ + Nicotinamide adenine dinucleotide + Diphosphate in the cytosol. Nicotinate-mononucleotide adenylyltransferase (EC 6.3.5.1), encoded by NP_bin_1_GM000437. Rhea 24384, 24385; KEGG R00257; MetaNetX MNXR97678.
- H2O + NMN → Phosphate + N Ribosylnicotinamide in the cytosol. Nicotinamide ribonucleotide phosphohydrolase (EC 3.1.3.-, 3.1.3.5), encoded by NP_bin_1_GM000899. Rhea 30815, 30816; KEGG R02323; MetaNetX MNXR101970.
- Phosphate + N Ribosylnicotinamide ⇌ H+ + Nicotinamide + Alpha-D-Ribose 1-phosphate in the cytosol. Purine nucleoside phosphorylase (EC 2.4.2.1), encoded by NP_bin_1_GM000439. KEGG R02294; MetaNetX MNXR103048.
- H+ + Nicotinate + Alpha-D-Ribose 1-phosphate → Nicotinate D-ribonucleoside + Phosphate in the cytosol. Nucleotide phosphatase (EC 2.4.2.1), encoded by NP_bin_1_GM000439. KEGG R02295; MetaNetX MNXR102011.
- H2O + Nicotinate D-ribonucleotide → Nicotinate D-ribonucleoside + Phosphate in the cytosol. 5'-nucleotidase (EC 3.1.3.-, 3.1.3.5), encoded by NP_bin_1_GM000899. Rhea 30935, 30936; KEGG R03346; MetaNetX MNXR102027.